AGORA2 Escherichia coli IAI1: Aminosugar metabolism
Organism: Escherichia coli IAI1
17 reactions and 31 genes.

1. N-Acetylneuraminate lyase (ACNML), EC 4.1.3.3
   N-acetylneuraminate => N-acetyl-D-mannosamine + Pyruvate  (cytosol)
   Genes: (ECIAI1_RS16865 or WP_000224714.1) or (ECIAI1_RS16865 or WP_000224714.1)
   Rhea 23299; KEGG R01811; MetaNetX MNXR95296

2. N-Acetyl-D-Mannosamine Kinase (AMANK), EC 2.7.1.60
   N-acetyl-D-mannosamine + ATP => N-acetyl-D-mannosamine 6-phosphate(2-) + ADP + proton  (cytosol)
   Genes: WP_000209002.1 or ECIAI1_RS16850
   Rhea 25256; KEGG R02705; MetaNetX MNXR95805

3. N-acetylmannosamine 6-phosphate epimerase (AMANAPEr), EC 5.1.3.9
   N-acetyl-D-mannosamine 6-phosphate(2-) <=> N-acetyl-D-glucosamine 6-phosphate(2-)  (cytosol)
   Genes: ECIAI1_RS16855
   MetaNetX MNXR81674

4. Phosphoacetylglucosamine Mutase (ACGAMPM), EC 5.4.2.3
   N-acetyl-D-glucosamine 6-phosphate(2-) <=> N-Acetyl-D-glucosamine 1-phosphate  (cytosol)
   Genes: WP_000090635.1 or WP_000816471.1 or ECIAI1_RS22920
   MetaNetX MNXR95250

5. UDP-N-Acetylglucosamine Diphosphorylase (UAGDP), EC 2.7.7.23
   N-Acetyl-D-glucosamine 1-phosphate + proton + UTP => Diphosphate + UDP-N-acetyl-alpha-D-glucosamine(2-)  (cytosol)
   Genes: 585034.5.3825_5_4.peg
   MetaNetX MNXR105033

6. UDP-N-acetylglucosamine 2-epimerase (UAG2E), EC 5.1.3.14
   UDP-N-acetyl-alpha-D-glucosamine(2-) <=> UDP-N-acetyl-D-mannosamine  (cytosol)
   Genes: ECIAI1_RS19800 or WP_000866673.1
   MetaNetX MNXR55976

7. UDP-N-acetyl-D-mannosamine oxidoreductase (UACMAMO), EC 1.1.1.336
   Water + 2 Nicotinamide adenine dinucleotide + UDP-N-acetyl-D-mannosamine => 3 proton + 2 Nicotinamide adenine dinucleotide - reduced + UDP-N-acetyl-D-mannosaminouronate  (cytosol)
   Genes: WP_000006625.1 or ECIAI1_RS19805
   MetaNetX MNXR55975

8. UDP-N-acetyl-D-glucosamine 2-epimerase (Hydrolysis) (UAG2EMA), EC 3.2.1.183, 5.1.3.14, 5.1.3.7
   Water + UDP-N-acetyl-alpha-D-glucosamine(2-) <=> N-acetyl-D-mannosamine + proton + UDP  (cytosol)
   Genes: ECIAI1_RS19800 or WP_000866673.1
   KEGG R00414; MetaNetX MNXR105025

9. UDP-N-Acetylglucosamine 4-Epimerase (UAG4E), EC 5.1.3.7
   UDP-N-acetyl-alpha-D-glucosamine(2-) <=> UDP-N-acetyl-D-galactosamine(2-)  (cytosol)
   Genes: ECIAI1_RS03715 or (WP_001265443.1 or ECIAI1_RS10665 or ECIAI1_RS03715 or ECIAI1_RS10700)
   MetaNetX MNXR55978

10. UDP-N-acetylglucosamine acyltransferase (UAGAAT), EC 2.3.1.129
   (R)-3-Hydroxytetradecanoyl-[acyl-carrier protein] + UDP-N-acetyl-alpha-D-glucosamine(2-) <=> acyl carrier protein + UDP-3-O-(3-hydroxytetradecanoyl)-N-acetylglucosamine  (cytosol)
   Genes: ECIAI1_RS00910 or WP_000565966.1
   MetaNetX MNXR38095

11. UDP-N-acetylglucosamine 1-carboxyvinyltransferase (EC 2.5.1.7) (UAGCVT_r)
   Phosphoenolpyruvate + UDP-N-acetyl-alpha-D-glucosamine(2-) <=> hydrogenphosphate + UDP-N-acetyl-3-O-(1-carboxyvinyl)-D-glucosamine  (cytosol)
   Genes: WP_000357259.1 or ECIAI1_RS16715
   MetaNetX MNXR55980

12. N-Acetylglucosamine-6-Phosphate Deacetylase (AGDC), EC 3.5.1.25
   N-acetyl-D-glucosamine 6-phosphate(2-) + Water => Acetate + D-Glucosamine 6-phosphate  (cytosol)
   Genes: ECIAI1_RS03290 or WP_001324786.1 or WP_000271176.1
   Rhea 22939; KEGG R02059; MetaNetX MNXR95528

13. Glucosamine-6-Phosphate Deaminase (G6PDA), EC 3.5.99.6
   D-Glucosamine 6-phosphate + Water => D-Fructose 6-phosphate + Ammonium  (cytosol)
   Genes: ECIAI1_RS03295 or WP_000766900.1 or WP_001237072.1
   Rhea 12175; KEGG R00765; MetaNetX MNXR99905

14. Glutamine-Fructose-6-Phosphate Transaminase (GF6PTA), EC 2.6.1.16
   D-Fructose 6-phosphate + L-glutamine => D-Glucosamine 6-phosphate + L-glutamate  (cytosol)
   Genes: 585034.5.3824.peg
   MetaNetX MNXR100107

15. Hexosaminidase (AHEXASE3), EC 3.2.1.52
   N,N-diacetylchitobiose + Water <=> 2 N-acetyl-D-glucosamine  (cytosol)
   Genes: WP_000529331.1
   MetaNetX MNXR5635

16. UDPglucosamine 4-epimerase (G4E)
   UDP-glucosamine <=> UDP-galactosamine  (cytosol)
   Genes: ECIAI1_RS10700 or ECIAI1_RS03715 or ECIAI1_RS10665 or WP_001265443.1

17. Hexokinase (D-Glucosamine:ATP) (HEX10), EC 2.7.1.1, 2.7.1.8
   ATP + D-Glucosamine => ADP + D-Glucosamine 6-phosphate + proton  (cytosol)
   Genes: WP_001208138.1 or ECIAI1_RS11330
   Rhea 10951; KEGG R01961; MetaNetX MNXR100613

Genes: WP_000090635.1, WP_000816471.1, ECIAI1_RS22920, ECIAI1_RS16865, WP_000224714.1, ECIAI1_RS03290, WP_001324786.1, WP_000271176.1, WP_000529331.1, ECIAI1_RS16855, WP_000209002.1, ECIAI1_RS16850, ECIAI1_RS10700, ECIAI1_RS03715, ECIAI1_RS10665, WP_001265443.1, ECIAI1_RS03295, WP_000766900.1, WP_001237072.1, 585034.5.3824.peg, WP_001208138.1, ECIAI1_RS11330, WP_000006625.1, ECIAI1_RS19805, ECIAI1_RS19800, WP_000866673.1, ECIAI1_RS00910, WP_000565966.1, WP_000357259.1, ECIAI1_RS16715, 585034.5.3825_5_4.peg